Alternate Carbon Metabolism in Escherichia coli str. K-12 substr. MG1655
Subsystem of fumarateanerobicNO3 (SBRG/MetPath), a genome-scale metabolic model of Escherichia coli str. K-12 substr. MG1655. It holds 195 reactions and 178 genes.

reaction | equation | compartment | EC | gene rule | PMID
3HCINNMH: 3-hydroxycinnamate hydroxylase | 3-hydroxycinnamic acid + H+ + NADH + O2 -> 2,3-dihydroxicinnamic acid + H2O + NAD+ | cytosol | 1.14.13.127 | mhpA [b0347] | -
DHCINDO: 2,3-dihydroxycinnamate 1,2-dioxygenase | 2,3-dihydroxicinnamic acid + O2 -> H+ + 2-hydroxy-6-ketononatrienedioate | cytosol | 1.13.11.16 | mhpB [b0348] | -
HKNTDH: 2-hydroxy-6-ketononotrienedioate hydrolase | H2O + 2-hydroxy-6-ketononatrienedioate -> Fumarate + H+ + 2-Oxopent-4-enoate | cytosol | 3.7.1.14 | mhpC [b0349] | -
OP4ENH: 2-oxopent-4-enoate hydratase | H2O + 2-Oxopent-4-enoate -> 4-Hydroxy-2-oxopentanoate | cytosol | 4.2.1.80 | mhpD [b0350] | -
HOPNTAL: 4-hydroxy-2-oxopentanoate aldolase | 4-Hydroxy-2-oxopentanoate -> Acetaldehyde + Pyruvate | cytosol | 4.1.2, 4.1.2.n4, 4.1.3.39 | mhpE [b0352] | -
ALDD2x: Aldehyde dehydrogenase (acetaldehyde, NAD) | Acetaldehyde + H2O + NAD+ -> Acetate + 2 H+ + NADH | cytosol | 1.2.1.3, 1.2.1.5 | puuC [b1300] | -
ALDD2y: Aldehyde dehydrogenase (acetaldehyde, NADP) | Acetaldehyde + H2O + NADP+ -> Acetate + 2 H+ + NADPH | cytosol | 1.2.1.-, 1.2.1.4, 1.2.1.5 | aldB [b3588] | -
DDPGALA: 2-dehydro-3-deoxy-6-phosphogalactonate aldolase | 2-Dehydro-3-deoxy-D-galactonate 6-phosphate <-> Glyceraldehyde 3-phosphate + Pyruvate | cytosol | 4.1.2.21, 4.1.2.55 | dgoA [b4477] | -
TGBPA: Tagatose-bisphosphate aldolase | D-Tagatose 1,6-biphosphate <-> Dihydroxyacetone phosphate + Glyceraldehyde 3-phosphate | cytosol | 4.1.2.40 | (kbaZ [b3132] and kbaY [b3137]) or (gatZ [b2095] and gatY [b2096]) | -
FCLPA: L-fuculose 1-phosphate aldolase | L-Fuculose 1-phosphate <-> Dihydroxyacetone phosphate + L-Lactaldehyde | cytosol | 4.1.2.17 | ygbL [b2738] or fucA [b2800] | -
G3PD2: Glycerol-3-phosphate dehydrogenase (NADP) | Glycerol 3-phosphate + NADP+ <-> Dihydroxyacetone phosphate + H+ + NADPH | cytosol | 1.1.1.94 | gpsA [b3608] | -
RMPA: Rhamnulose-1-phosphate aldolase | L-Rhamnulose 1-phosphate <-> Dihydroxyacetone phosphate + L-Lactaldehyde | cytosol | 4.1.2.19 | rhaD [b3902] | -
LCADi: Lactaldehyde dehydrogenase | H2O + L-Lactaldehyde + NAD+ -> 2 H+ + L-Lactate + NADH | cytosol | 1.2.1.22 | aldA [b1415] | -
LCARS: Lacaldehyde reductase (S-propane-1,2-diol forming) | H+ + L-Lactaldehyde + NADH <-> (S)-Propane-1,2-diol + NAD+ | cytosol | 1.1.1.77 | fucO [b2799] | -
MCITL2: Methylisocitrate lyase | Methylisocitrate <-> Pyruvate + Succinate | cytosol | 4.1.3.30 | prpB [b0331] | -
PPCSCT: Propanoyl-CoA: succinate CoA-transferase | Propanoyl-CoA + Succinate -> Propionate (n-C3:0) + Succinyl-CoA | cytosol | 2.8.3.1 | scpC [b2920] | -
ACCOAL: Acetate-CoA ligase (ADP-forming) | ATP + CoA + Propionate (n-C3:0) -> ADP + Phosphate + Propanoyl-CoA | cytosol | 6.2.1.13 | acs [b4069] | -
MCITS: 2-methylcitrate synthase | H2O + Oxaloacetate + Propanoyl-CoA -> 2-Methylcitrate + CoA + H+ | cytosol | 2.3.3.5 | prpC [b0333] | -
MCITD: 2-methylcitrate dehydratase | 2-Methylcitrate -> Cis-2-Methylaconitate + H2O | cytosol | 4.2.1.79 | prpD [b0334] | -
MICITDr: 2-methylisocitrate dehydratase | Cis-2-Methylaconitate + H2O <-> Methylisocitrate | cytosol | 4.2.1.99 | acnB [b0118] | -
PTA2: Phosphate acetyltransferase | Phosphate + Propanoyl-CoA -> CoA + Propanoyl phosphate | cytosol | 2.3.1.222, 2.3.1.8 | pta [b2297] | -
PPAKr: Propionate kinase | ADP + Propanoyl phosphate <-> ATP + Propionate (n-C3:0) | cytosol | 2.7.2.15 | tdcD [b3115] | -
MMM: Methylmalonyl-CoA mutase | Succinyl-CoA -> (S)-Methylmalonyl-CoA | cytosol | - | scpA [b2917] | -
MMCD: Methylmalonyl-CoA decarboxylase | H+ + (S)-Methylmalonyl-CoA -> CO2 + Propanoyl-CoA | cytosol | 4.1.1.41, 4.1.1.9 | scpB [b2919] | -
3HPPPNH: 3-(3-hydroxy-phenyl)propionate hydroxylase | 3-(3-hydroxy-phenyl)propionate + H+ + NADH + O2 -> 3-(2,3-Dihydroxyphenyl)propanoate + H2O + NAD+ | cytosol | 1.14.13.127 | mhpA [b0347] | -
HPPPNDO: 2,3-dihydroxypheylpropionate 1,2-dioxygenase | 3-(2,3-Dihydroxyphenyl)propanoate + O2 -> H+ + 2-Hydroxy-6-oxonona-2,4-diene-1,9-dioate | cytosol | 1.13.11.16 | mhpB [b0348] | -
HKNDDH: 2-hydroxy-6-ketonona-2,4-dienedioic acid hydrolase | H2O + 2-Hydroxy-6-oxonona-2,4-diene-1,9-dioate -> H+ + 2-Oxopent-4-enoate + Succinate | cytosol | 3.7.1.14 | mhpC [b0349] | -
A5PISO: Arabinose-5-phosphate isomerase | D-Ribulose 5-phosphate <-> D-Arabinose 5-phosphate | cytosol | 5.3.1.13 | kdsD [b3197] or gutQ [b2708] | -
AAMYL: Alpha-amylase | 1,4-alpha-D-glucan -> Maltohexaose | cytosol | - | amyA [b1927] | -
AMALT4: Amylomaltase (maltohexaose) | Maltose + Maltohexaose -> D-Glucose + Maltoheptaose | cytosol | 2.4.1.25 | malQ [b3416] | -
GLCATr: D-glucose O-acetyltransferase | Acetyl-CoA + D-Glucose <-> 6-Acetyl-D-glucose + CoA | cytosol | 2.3.1.79 | maa [b0459] | -
XYLI2: Xylose isomerase | D-Glucose <-> D-Fructose | cytosol | 5.3.1.5 | xylA [b3565] | -
HEX7: Hexokinase (D-fructose:ATP) | ATP + D-Fructose -> ADP + D-Fructose 6-phosphate + H+ | cytosol | 2.7.1.1, 2.7.1.4 | mak [b0394] | -
ALLULPE: Allulose 6-phosphate epimerase | Allulose 6-phosphate <-> D-Fructose 6-phosphate | cytosol | 5.1.3, 5.1.3.- | alsE [b4085] | -
F6PP: D-fructose 6-phosphate phosphatase | D-Fructose 6-phosphate + H2O -> D-Fructose + Phosphate | cytosol | - | ybiV [b0822] | -
M1PD: Mannitol-1-phosphate 5-dehydrogenase | D-Mannitol 1-phosphate + NAD+ <-> D-Fructose 6-phosphate + H+ + NADH | cytosol | 1.1.1.17 | mtlD [b3600] | -
MAN6PI: Mannose-6-phosphate isomerase | D-Mannose 6-phosphate <-> D-Fructose 6-phosphate | cytosol | 5.3.1.8 | manA [b1613] | -
SBTPD: Sorbitol-6-phosphate dehydrogenase | NAD+ + D-Sorbitol 6-phosphate <-> D-Fructose 6-phosphate + H+ + NADH | cytosol | 1.1.1.140 | srlD [b2705] | -
MLTG5: Maltodextrin glucosidase (maltoheptaose) | H2O + Maltoheptaose -> D-Glucose + Maltohexaose | cytosol | 3.2.1.20 | malZ [b0403] | -
MLTG4: Maltodextrin glucosidase (maltohexaose) | H2O + Maltohexaose -> D-Glucose + Maltopentaose | cytosol | 3.2.1.20 | malZ [b0403] | -
AMALT3: Amylomaltase (maltopentaose) | Maltose + Maltopentaose -> D-Glucose + Maltohexaose | cytosol | 2.4.1.25 | malQ [b3416] | -
MLTP2: Maltodextrin phosphorylase (maltohexaose) | Maltohexaose + Phosphate <-> D-Glucose 1-phosphate + Maltopentaose | cytosol | 2.4.1.1 | malP [b3417] | -
MLTP1: Maltodextrin phosphorylase (maltopentaose) | Maltopentaose + Phosphate <-> D-Glucose 1-phosphate + Maltotetraose | cytosol | 2.4.1.1 | malP [b3417] | -
MLTP3: Maltodextrin phosphorylase (maltoheptaose) | Maltoheptaose + Phosphate <-> D-Glucose 1-phosphate + Maltohexaose | cytosol | 2.4.1.1 | malP [b3417] | -
PGMT: Phosphoglucomutase | D-Glucose 1-phosphate <-> D-Glucose 6-phosphate | cytosol | 5.4.2.2, 5.4.2.5, 5.4.2.8 | yqaB [b2690] or pgm [b0688] | -
FRULYSDG: Fructoselysine phosphate deglycase | Fructoselysine Phosphate + H2O <-> D-Glucose 6-phosphate + L-Lysine | cytosol | - | frlB [b3371] | -
TRE6PS: Alpha,alpha-trehalose-phosphate synthase (UDP-forming) | D-Glucose 6-phosphate + UDPglucose -> H+ + Alpha,alpha'-Trehalose 6-phosphate + UDP | cytosol | 2.4.1.15 | otsA [b1896] | -
TRE6PH: Trehalose-6-phosphate hydrolase | H2O + Alpha,alpha'-Trehalose 6-phosphate -> D-Glucose 6-phosphate + D-Glucose | cytosol | 3.2.1.122, 3.2.1.93 | treC [b4239] | -
TRE6PP: Trehalose-phosphatase | H2O + Alpha,alpha'-Trehalose 6-phosphate -> Phosphate + Trehalose | cytosol | 3.1.3.12 | otsB [b1897] | -
TREH: Alpha,alpha-trehalase | H2O + Trehalose -> 2 D-Glucose | cytosol | 3.2.1.28 | treF [b3519] | -
UGLT: UDPglucose--hexose-1-phosphate uridylyltransferase | Alpha-D-Galactose 1-phosphate + UDPglucose <-> D-Glucose 1-phosphate + UDPgalactose | cytosol | 2.7.7.12 | galT [b0758] | -
UDPG4E: UDPglucose 4-epimerase | UDPglucose <-> UDPgalactose | cytosol | 5.1.3.2 | galE [b0759] | -
AMALT2: Amylomaltase (maltotetraose) | Maltose + Maltotetraose -> D-Glucose + Maltopentaose | cytosol | 2.4.1.25 | malQ [b3416] | -
MLTG3: Maltodextrin glucosidase (maltopentaose) | H2O + Maltopentaose -> D-Glucose + Maltotetraose | cytosol | 3.2.1.20, 3.2.1.74 | malZ [b0403] | -
MLTG2: Maltodextrin glucosidase (maltotetraose) | H2O + Maltotetraose -> D-Glucose + Maltotriose | cytosol | - | malZ [b0403] | -
AMALT1: Amylomaltase (maltotriose) | Maltose + Maltotriose -> D-Glucose + Maltotetraose | cytosol | 2.4.1.25 | malQ [b3416] | -
MLTG1: Maltodextrin glucosidase (maltotriose) | H2O + Maltotriose -> D-Glucose + Maltose | cytosol | 3.2.1.20 | malZ [b0403] | -
MALTATr: Maltose O-acetyltransferase | Acetyl-CoA + Maltose <-> Acetyl-maltose + CoA | cytosol | 2.3.1.79 | maa [b0459] | -
AAMYLpp: Alpha-amylase (periplasm) | 1,4-alpha-D-glucan -> Maltohexaose | periplasm | - | malS [b3571] | -
AB6PGH: Arbutin 6-phosphate glucohydrolase | Arbutin 6-phosphate + H2O -> D-Glucose 6-phosphate + Hydroquinone | cytosol | 3.2.1.86 | bglA [b2901] | -
ACM6PH: N-acetylmuramate 6-phosphate hydrolase | N-acetylmuramate 6-phosphate + H2O -> N-Acetyl-D-glucosamine 6-phosphate + D-Lactate | cytosol | 4.2.1.126 | murQ [b2428] | -
AGDC: N-acetylglucosamine-6-phosphate deacetylase | N-Acetyl-D-glucosamine 6-phosphate + H2O -> Acetate + D-Glucosamine 6-phosphate | cytosol | 3.5.1.25 | nagA [b0677] | -
G6PDA: Glucosamine-6-phosphate deaminase | D-Glucosamine 6-phosphate + H2O -> D-Fructose 6-phosphate + Ammonium | cytosol | 3.5.99.6 | nagB [b0678] | -
AMANAPEr: N-acetylmannosamine 6-phosphate epimerase | N-Acetyl-D-mannosamine 6-phosphate <-> N-Acetyl-D-glucosamine 6-phosphate | cytosol | 5.1.3.9 | nanE [b3223] | -
ACNML: N-Acetylneuraminate lyase | N-Acetylneuraminate -> N-Acetyl-D-mannosamine + Pyruvate | cytosol | 4.1.3.3 | nanA [b3225] | -
AMANK: N-acetyl-D-mannosamine kinase | N-Acetyl-D-mannosamine + ATP -> N-Acetyl-D-mannosamine 6-phosphate + ADP + H+ | cytosol | 2.7.1.60 | nanK [b3222] | -
ADNUC: Adenosine hydrolase | Adenosine + H2O -> Adenine + D-Ribose | cytosol | 3.2.2.1, 3.2.2.7, 3.2.2.8 | rihC [b0030] | -
RBK: Ribokinase | ATP + D-Ribose -> ADP + H+ + Alpha-D-Ribose 5-phosphate | cytosol | 2.7.1.15 | rbsK [b3752] | -
PPM: Phosphopentomutase | Alpha-D-Ribose 1-phosphate <-> Alpha-D-Ribose 5-phosphate | cytosol | 5.4.2, 5.4.2.2, 5.4.2.7 | yhfW [b3380] or deoB [b4383] | -
R5PP: Ribose 5-phosphate phosphatase | H2O + Alpha-D-Ribose 5-phosphate -> Phosphate + D-Ribose | cytosol | - | ybiV [b0822] | -
ALCD19: Alcohol dehydrogenase (glycerol) | D-Glyceraldehyde + H+ + NADH <-> Glycerol + NAD+ | cytosol | 1.1.1.21, 1.1.1.72 | frmA [b0356] | -
GLYCDx: Glycerol dehydrogenase | Glycerol + NAD+ -> Dihydroxyacetone + H+ + NADH | cytosol | 1.1.1.6 | gldA [b3945] | -
DHAPT: Dihydroxyacetone phosphotransferase | Dihydroxyacetone + Phosphoenolpyruvate -> Dihydroxyacetone phosphate + Pyruvate | cytosol | 2.7.1.121 | dhaK [b1200] and dhaL [b1199] and dhaM [b1198] and ptsH [b2415] and ptsI [b2416] | -
GLYK: Glycerol kinase | ATP + Glycerol -> ADP + Glycerol 3-phosphate + H+ | cytosol | 2.7.1.30 | glpK [b3926] | -
G3PT: Glycerol-3-phosphatase | Glycerol 3-phosphate + H2O -> Glycerol + Phosphate | cytosol | 3.1.3.2, 3.1.3.21 | ybiV [b0822] | -
ALDD19xr: Aldehyde dehydrogenase (phenylacetaldehyde, NAD) | H2O + NAD+ + Phenylacetaldehyde <-> 2 H+ + NADH + Phenylacetic acid | cytosol | 1.2.1.39, 1.2.1.5 | feaB [b1385] | -
PACCOAL: Phenylacetate-CoA ligase | ATP + CoA + Phenylacetic acid -> AMP + Phenylacetyl-CoA + Diphosphate | cytosol | 6.2.1.30 | paaK [b1398] | -
PACCOAE: Ring 1,2-phenylacetyl-CoA epoxidase (NADPH) | H+ + NADPH + O2 + Phenylacetyl-CoA -> H2O + NADP+ + Ring 1,2-epoxyphenylacetyl-CoA | cytosol | - | paaA [b1388] and paaB [b1389] and paaC [b1390] and paaD [b1391] and paaE [b1392] | -
REPHACCOAI: Ring 1,2-epoxyphenylacetyl-CoA isomerase (oxepin-CoA forming) | Ring 1,2-epoxyphenylacetyl-CoA <-> 2-oxepin-2(3H)-ylideneacetyl-CoA | cytosol | - | paaG [b1394] | -
OXCOAHDH: Oxepin-CoA hydrolase/ 3-oxo-5,6-dehydrosuberyl-CoA semialdehyde dehydrogenase (NADP+) | 2-oxepin-2(3H)-ylideneacetyl-CoA + 2 H2O + NADP+ -> 3-oxo-5,6-dehydrosuberyl-CoA + 2 H+ + NADPH | cytosol | - | paaZ [b1387] | -
OXDHCOAT: 3-oxo-5,6-dehydrosuberyl-CoA thiolase | 3-oxo-5,6-dehydrosuberyl-CoA + CoA -> 2,3-dehydroadipyl-CoA + Acetyl-CoA | cytosol | 2.3.1.223 | paaG [b1394] and paaJ [b1397] | -
DHACOAH: 2,3-dehydroadipyl-CoA hydratase | 2,3-dehydroadipyl-CoA + H2O <-> (3S)-3-Hydroxyadipyl-CoA | cytosol | 4.2.1.17 | paaF [b1393] | -
HADPCOADH3: 3-hydroxyadipyl-CoA dehydrogenase (NAD+) | (3S)-3-Hydroxyadipyl-CoA + NAD+ <-> H+ + NADH + 3-Oxoadipyl-CoA | cytosol | 1.1.1.157, 1.1.1.35 | paaH [b1395] | -
3OXCOAT: 3-oxoadipyl-CoA thiolase | CoA + 3-Oxoadipyl-CoA -> Acetyl-CoA + Succinyl-CoA | cytosol | 2.3.1.16, 2.3.1.174 | paaJ [b1397] | -
ACACCT: Acetyl-CoA:acetoacetyl-CoA transferase | Acetoacetate + Acetyl-CoA -> Acetoacetyl-CoA + Acetate | cytosol | 2.8.3.8, 2.8.3.9 | atoD [b2221] and atoA [b2222] | -
BUTCT: Acetyl-CoA:butyrate-CoA transferase | Acetyl-CoA + Butyrate (n-C4:0) -> Acetate + Butanoyl-CoA | cytosol | 2.8.3.8 | atoD [b2221] and atoA [b2222] | -
HXCT: Acetyl-CoA:hexanoate-CoA transferase | Acetyl-CoA + Hexanoate (n-C6:0) -> Acetate + Hexanoyl-CoA (n-C6:0CoA) | cytosol | 2.8.3.8 | atoD [b2221] and atoA [b2222] | -
ALDD3y: Aldehyde dehydrogenase (propanal, NADP) | H2O + NADP+ + Propanal -> 2 H+ + NADPH + Propionate (n-C3:0) | cytosol | - | aldB [b3588] | -
ALDD4: Aldehyde dehydrogenase (butanal, NAD) | Butanal + H2O + NAD+ -> Butyrate (n-C4:0) + 2 H+ + NADH | cytosol | - | - | -
ALLK: Allose kinase | D-Allose + ATP -> ADP + D-Allose 6-phosphate + H+ | cytosol | 2.7.1.55 | alsK [b4084] | -
ALLPI: Allose 6-phosphate isomerase | D-Allose 6-phosphate <-> Allulose 6-phosphate | cytosol | 5.3.1.6 | rpiB [b4090] | -
ALLTAMH: Allantoate amidohydrolase | Allantoate + 2 H+ + 2 H2O -> CO2 + 2 Ammonium + (-)-Ureidoglycolate | cytosol | 3.5.3.9 | allC [b0516] | -
URDGLYCD: Ureidoglycolate dehydrogenase | NAD+ + (-)-Ureidoglycolate -> H+ + NADH + Oxalureate | cytosol | 1.1.1.154, 1.1.1.350 | allD [b0517] | -
ALTRH: Altronate hydrolase | D-Altronate -> 2-Dehydro-3-deoxy-D-gluconate + H2O | cytosol | 4.2.1.7 | uxaA [b3091] | -
DDGLK: 2-dehydro-3-deoxygluconokinase | 2-Dehydro-3-deoxy-D-gluconate + ATP -> 2-Dehydro-3-deoxy-D-gluconate 6-phosphate + ADP + H+ | cytosol | 2.7.1.178, 2.7.1.45 | kdgK [b3526] | -
ARAI: L-arabinose isomerase | L-Arabinose <-> L-Ribulose | cytosol | 5.3.1.4, 5.3.1.5 | araA [b0062] | -
RBK_L1: L-ribulokinase (L-ribulose) | ATP + L-Ribulose -> ADP + H+ + L-Ribulose 5-phosphate | cytosol | 2.7.1.16 | araB [b0063] | -
RBP4E: L-ribulose-phosphate 4-epimerase | L-Ribulose 5-phosphate <-> D-Xylulose 5-phosphate | cytosol | 5.1.3.4 | ulaF [b4198] or sgbE [b3583] or araD [b0061] | -
ASCBPL: L-ascorbate 6-phosphate lactonase | L-ascorbate-6-phosphate + H2O -> 3-keto-L-gulonate-6-phosphate + H+ | cytosol | 3.1.1, 3.1.1.- | ulaG [b4192] | -
KG6PDC: 3-keto-L-gulonate 6-phosphate decarboxylase | 3-keto-L-gulonate-6-phosphate + H+ -> CO2 + L-Xylulose 5-phosphate | cytosol | 4.1.1.85 | ulaD [b4196] or sgbH [b3581] | -
X5PL3E: L-xylulose 5-phosphate 3-epimerase | L-Xylulose 5-phosphate -> L-Ribulose 5-phosphate | cytosol | 5.-.-.-, 5.1.3.22 | ulaE [b4197] | -
CINNDO: Cinnamate dioxygenase | Trans-Cinnamate + H+ + NADH + O2 -> Cis-3-(3-carboxyethenyl)-3,5-cyclohexadiene-1,2-diol + NAD+ | cytosol | 1.14.12.19 | hcaE [b2538] and hcaF [b2539] and hcaC [b2540] and hcaD [b2542] | -
DHCIND: 2,3-dihydroxycinnamate dehydrogenase | Cis-3-(3-carboxyethenyl)-3,5-cyclohexadiene-1,2-diol + NAD+ -> 2,3-dihydroxicinnamic acid + H+ + NADH | cytosol | 1.3.1.87 | hcaB [b2541] | -
CYTDH: Cytidine hydrolase | Cytidine + H2O -> Cytosine + D-Ribose | cytosol | 3.2.2.3, 3.2.2.8 | rihB [b2162] or rihA [b0651] or rihC [b0030] | -
DAPAL: 2,3-diaminopropionate amonnia lyase | 2,3-diaminopropionate + H2O -> 2 Ammonium + Pyruvate | cytosol | 4.3.1.15 | ygeX [b2871] | -
DC6PH: Diacetylchitobiose-6-phosphate hydrolase | Diacetylchitobiose-6-phosphate + H2O -> N-Acetyl-D-glucosamine + N-Acetyl-D-glucosamine 6-phosphate | cytosol | - | chbF [b1734] | -
DHPTDNR: Dihydropteridine reductase | 6,7-Dihydropteridine + 3 H+ + NADPH -> NADP+ + 5,6,7,8-tetrahydropteridine | cytosol | 1.5.1.34 | nfsB [b0578] | - Closed in the default model.
DHPTDNRN: Dihydropteridine reductase (NADH) | 6,7-Dihydropteridine + 3 H+ + NADH -> NAD+ + 5,6,7,8-tetrahydropteridine | cytosol | 1.5.1.34 | nfsB [b0578] | - Closed in the default model.
DKGLCNR1: 2,5-diketo-D-gluconate reductase | 2,5-diketo-D-gluconate + H+ + NADPH -> 2-Dehydro-L-gulonate + NADP+ | cytosol | - | dkgB [b0207] or dkgA [b3012] | -
2DGULRGx: 2-Dehydro-L-gulonate reductase to gluconate (NADH) | 2-Dehydro-L-gulonate + H+ + NADH -> D-Gluconate + NAD+ | cytosol | - | ghrB [b3553] | -
5DGLCNR: 5-dehydro-D-gluconate reductase | 5-Dehydro-D-gluconate + H+ + NADPH <-> D-Gluconate + NADP+ | cytosol | 1.1.1, 1.1.1.69 | idnO [b4266] | -
GNK: Gluconokinase | ATP + D-Gluconate -> 6-Phospho-D-gluconate + ADP + H+ | cytosol | 2.7.1.12 | idnK [b4268] or gntK [b3437] | -
2DGULRGy: 2-Dehydro-L-gulonate reductase to gluconate (NADPH) | 2-Dehydro-L-gulonate + H+ + NADPH -> D-Gluconate + NADP+ | cytosol | - | ghrB [b3553] | -
2DGULRx: 2-dehydro-L-gulonate reductase (NADH) | 2-Dehydro-L-gulonate + H+ + NADH -> L-Idonate + NAD+ | cytosol | - | ghrB [b3553] | -
IDOND: L-idonate 5-dehydrogenase | 5-Dehydro-D-gluconate + H+ + NADH <-> L-Idonate + NAD+ | cytosol | 1.1.1.264, 1.1.1.366 | idnD [b4267] | -
2DGULRy: 2-dehydro-L-gulonate reductase (NADPH) | 2-Dehydro-L-gulonate + H+ + NADPH -> L-Idonate + NADP+ | cytosol | - | ghrB [b3553] | -
DKGLCNR2x: 2,5-diketo-D-gluconate reductase (NADH) | 2,5-diketo-D-gluconate + H+ + NADH -> 5-Dehydro-D-gluconate + NAD+ | cytosol | - | ghrB [b3553] | -
IDOND2: L-indonate 5-dehydrogenase (NADP) | 5-Dehydro-D-gluconate + H+ + NADPH -> L-Idonate + NADP+ | cytosol | 1.1.1.264 | idnD [b4267] | -
DKGLCNR2y: 2,5-diketo-D-gluconate reductase (NADPH) | 2,5-diketo-D-gluconate + H+ + NADPH -> 5-Dehydro-D-gluconate + NADP+ | cytosol | 1.1.1, 1.1.1.215 | ghrB [b3553] | -
DOGULNR: 2,3 dioxo-L-gulonate reductase | 2,3-Dioxo-L-gulonate + H+ + NADH -> 3-Dehydro-L-gulonate + NAD+ | cytosol | 1.1.1.130 | yiaK [b3575] | -
3KGK: 3-keto-L-gulonate kinase | 3-Dehydro-L-gulonate + ATP -> 3-keto-L-gulonate-6-phosphate + ADP + H+ | cytosol | 2.7.1.53 | lyxK [b3580] | -
DTARTD: D(-)-tartrate dehydratase | D-tartrate -> H2O + Oxaloacetate | cytosol | 4.2.1.81 | fumB [b4122] | -
FCI: L-fucose isomerase | L-Fucose <-> L-fuculose | cytosol | 5.3.1.3 | fucI [b2802] | -
FCLK: L-fuculokinase | ATP + L-fuculose -> ADP + L-Fuculose 1-phosphate + H+ | cytosol | 2.7.1.51 | fucK [b2803] | -
FFSD: Beta-fructofuranosidase | H2O + Sucrose 6-phosphate -> D-Fructose + D-Glucose 6-phosphate | cytosol | 3.2.1.26 | - | -
FRUK: Fructose-1-phosphate kinase | ATP + D-Fructose 1-phosphate -> ADP + D-Fructose 1,6-bisphosphate + H+ | cytosol | 2.7.1.56 | fruK [b2168] | -
FRULYSE: Fructoselysine 3-epimerase | Psicoselysine <-> Fructoselysine | cytosol | - | frlC [b4474] | -
FRULYSK: Fructoselysine Kinase | ATP + Fructoselysine -> ADP + Fructoselysine Phosphate + H+ | cytosol | - | frlD [b3374] | -
G2PP: Glycerol-2-phosphate phosphatase | Glycerol 2-phosphate + H2O -> Glycerol + Phosphate | cytosol | 3.1.3.19 | suhB [b2533] | -
G2PPpp: Glycerol 2-phosphate phosphatase (periplasmic) | Glycerol 2-phosphate + H2O -> Glycerol + Phosphate | periplasm | 3.1.3.19 | aphA [b4055] | -
GALCTD: Galactarate dehydratase | D-Galactarate -> 5-Dehydro-4-deoxy-D-glucarate + H2O | cytosol | 4.2.1.42 | garD [b3128] | -
GLCRAL: 5-dehydro-4-deoxyglucarate aldolase | 5-Dehydro-4-deoxy-D-glucarate -> 2-Hydroxy-3-oxopropanoate + Pyruvate | cytosol | 4.1.2.20 | garL [b3126] | -
HPYRI: Hydroxypyruvate isomerase | Hydroxypyruvate <-> 2-Hydroxy-3-oxopropanoate | cytosol | 5.3.1.22 | hyi [b0508] | -
TRSARr: Tartronate semialdehyde reductase | 2-Hydroxy-3-oxopropanoate + H+ + NADH <-> (R)-Glycerate + NAD+ | cytosol | 1.1.1, 1.1.1.60 | glxR [b0509] or garR [b3125] | -
GALCTLO: L-galactonate oxidoreductase | L-Galactonate + NAD+ -> H+ + NADH + D-Tagaturonate | cytosol | 1.1.1. | lgoD [b4358] | -
GUI2: Glucuronate isomerase (D-galacturonate) | D-Galacturonate <-> D-Tagaturonate | cytosol | 5.3.1.12 | uxaC [b3092] | -
TAGURr: Tagaturonate reductase | D-Altronate + NAD+ <-> H+ + NADH + D-Tagaturonate | cytosol | 1.1.1.58 | uxaB [b1521] | -
GALCTND: Galactonate dehydratase | D-Galactonate -> 2-Dehydro-3-deoxy-D-galactonate + H2O | cytosol | 4.2.1.140, 4.2.1.6 | dgoD [b4478] | -
DDGALK: 2-dehydro-3-deoxygalactonokinase | 2-Dehydro-3-deoxy-D-galactonate + ATP -> 2-Dehydro-3-deoxy-D-galactonate 6-phosphate + ADP + H+ | cytosol | 2.7.1.178, 2.7.1.58 | dgoK [b3693] | -
GALM2pp: Aldose-1-epimerase | Beta D-Galactose -> D-Galactose | periplasm | 5.1.3.3 | galM [b0756] | -
GALS3: A-galactosidase (melibiose) | H2O + Melibiose -> D-Galactose + D-Glucose | cytosol | 3.2.1.22 | melA [b4119] | -
GALKr: Galactokinase | ATP + D-Galactose <-> ADP + Alpha-D-Galactose 1-phosphate + H+ | cytosol | 2.7.1.6 | wcaK [b2045] or galK [b0757] | -
GLCRD: Glucarate dehydratase | D-Glucarate -> 5-Dehydro-4-deoxy-D-glucarate + H2O | cytosol | 4.2.1.40 | gudX [b2788] or gudD [b2787] | -
GLTPD: Galactitol-1-phosphate dehydrogenase | Galactitol 1-phosphate + NAD+ <-> H+ + NADH + D-Tagatose 6-phosphate | cytosol | 1.1.1.251, 1.1.1. | gatD [b2091] | -
PFK_2: Phosphofructokinase | ATP + D-Tagatose 6-phosphate -> ADP + H+ + D-Tagatose 1,6-biphosphate | cytosol | 2.7.1.11, 2.7.1.144, 2.7.1.56 | pfkA [b3916] | -
GUI1: Glucuronate isomerase (D-glucuronate) | D-Glucuronate <-> D-Fructuronate | cytosol | 5.3.1.12 | uxaC [b3092] | -
MANAO: Mannonate oxidoreductase | D-Mannonate + NAD+ <-> D-Fructuronate + H+ + NADH | cytosol | 1.1.1.57 | uxuB [b4323] | -
HPYRRx: Hydroxypyruvate reductase (NADH) | H+ + Hydroxypyruvate + NADH -> (R)-Glycerate + NAD+ | cytosol | 1.1.1.26, 1.1.1.29, 1.1.1.81 | ghrA [b1033] or ghrB [b3553] | -
HPYRRy: Hydroxypyruvate reductase (NADPH) | H+ + Hydroxypyruvate + NADPH -> (R)-Glycerate + NADP+ | cytosol | 1.1.1, 1.1.1.79, 1.1.1.81 | ghrA [b1033] or ghrB [b3553] | -
LACZ: B-galactosidase | H2O + Lactose -> D-Galactose + D-Glucose | cytosol | 3.2.1.108, 3.2.1.23 | lacZ [b0344] | -
LACZpp: B-galactosidase | H2O + Lactose -> D-Galactose + D-Glucose | periplasm | 3.2.1.108, 3.2.1.23 | bglX [b2132] | -
LYXI: Lyxose isomerase | L-Lyxose -> L-Xylulose | cytosol | 5.3.1.- | rhaA [b3903] | -
XYLK2: L-xylulokinase | ATP + L-Xylulose -> ADP + H+ + L-Xylulose 5-phosphate | cytosol | 2.7.1.53 | araB [b0063] or lyxK [b3580] | -
MALDDH: Malate decarboxylating oxidoreductase (decarboxylating) | D-Malate + NAD+ -> CO2 + NADH + Pyruvate | cytosol | 1.1.1.83 | dmlA [b1800] | -
MANPGH: 2-O-alpha-mannosyl-6-phosphate-D-glycerate hydrolase | H2O + 2(alpha-D-Mannosyl-6-phosphate)-D-glycerate -> (R)-Glycerate + D-Mannose 6-phosphate | cytosol | 3.2.1.170 | mngB [b0732] | -
MN6PP: Mannose 6-phosphate phosphatase | H2O + D-Mannose 6-phosphate -> D-Mannose + Phosphate | cytosol | - | ybiV [b0822] | -
HEX4: Hexokinase (D-mannose:ATP) | ATP + D-Mannose -> ADP + H+ + D-Mannose 6-phosphate | cytosol | 2.7.1.1, 2.7.1.7 | - | -
PMANM: Phosphomannomutase | D-Mannose 1-phosphate <-> D-Mannose 6-phosphate | cytosol | 5.4.2.8 | cpsG [b2048] | -
MNNH: D-mannonate hydrolyase | D-Mannonate -> 2-Dehydro-3-deoxy-D-gluconate + H2O | cytosol | 4.2.1.8 | uxuA [b4322] | -
OBTFL: 2-Oxobutanoate formate lyase | 2-Oxobutanoate + CoA -> Formate + Propanoyl-CoA | cytosol | 2.3.1, 2.3.1.54 | ((pflA [b0902] and pflB [b0903]) and grcA [b2579]) or (pflA [b0902] and pflB [b0903]) or (pflA [b0902] and tdcE [b3114]) | -
FORCT: Formyl-CoA Transferase | Formyl-CoA + Oxalate <-> Formate + Oxalyl-CoA | cytosol | 2.8.3.16 | frc [b2374] | -
OXCDC: Oxalyl-CoA decarboxylase | H+ + Oxalyl-CoA -> CO2 + Formyl-CoA | cytosol | 4.1.1.8 | oxc [b2373] | -
PGLYCP: Phosphoglycolate phosphatase | 2-Phosphoglycolate + H2O -> Glycolate + Phosphate | cytosol | 3.1.3.18 | gph [b3385] | -
GLYCTO2: Glycolate oxidase | Glycolate + Ubiquinone-8 -> Glyoxylate + Ubiquinol-8 | cytosol | - | glcD [b2979] and glcF [b4467] and glcE [b4468] | -
GLYCTO3: Glycolate oxidase | Glycolate + Menaquinone 8 -> Glyoxylate + Menaquinol 8 | cytosol | - | glcD [b2979] and glcF [b4467] and glcE [b4468] | -
GLYCTO4: Glycolate oxidase | 2-Demethylmenaquinone 8 + Glycolate -> 2-Demethylmenaquinol 8 + Glyoxylate | cytosol | - | glcD [b2979] and glcF [b4467] and glcE [b4468] | -
PHYTSpp: Phytase (periplasm) | 6 H2O + Myo-Inositol hexakisphosphate -> Myo-Inositol + 6 Phosphate | periplasm | - | appA [b0980] | -
PPM2: Phosphopentomutase 2 (deoxyribose) | 2-Deoxy-D-ribose 1-phosphate <-> 2-Deoxy-D-ribose 5-phosphate | cytosol | 5.4.2.7 | deoB [b4383] | -
DRPA: Deoxyribose-phosphate aldolase | 2-Deoxy-D-ribose 5-phosphate -> Acetaldehyde + Glyceraldehyde 3-phosphate | cytosol | 4.1.2.4 | deoC [b4381] | -
PPPNDO: Phenylpropanoate Dioxygenase | H+ + NADH + O2 + Phenylpropanoate -> Cis-3-(3-carboxyethyl)-3,5-cyclohexadiene-1,2-diol + NAD+ | cytosol | 1.14.12.19 | hcaE [b2538] and hcaF [b2539] and hcaC [b2540] and hcaD [b2542] | -
DHPPD: 2,3-dihydroxyphenylpropionate dehydrogenase | Cis-3-(3-carboxyethyl)-3,5-cyclohexadiene-1,2-diol + NAD+ -> 3-(2,3-Dihydroxyphenyl)propanoate + H+ + NADH | cytosol | 1.3.1.87 | hcaB [b2541] | -
R1PK: Ribose 1-phosphokinase | ATP + Alpha-D-Ribose 1-phosphate -> ADP + H+ + D-Ribose 1,5-bisphosphate | cytosol | - | - | -
R15BPK: Ribose-1,5-bisphosphokinase | ATP + D-Ribose 1,5-bisphosphate -> ADP + 5-Phospho-alpha-D-ribose 1-diphosphate | cytosol | 2.7.4.23 | phnN [b4094] | -
R5PPpp: Ribose 5-phosphate phosphatase | H2O + Alpha-D-Ribose 5-phosphate -> Phosphate + D-Ribose | periplasm | - | aphA [b4055] | -
RMI: L-rhamnose isomerase | L-Rhamnose <-> L-Rhamnulose | cytosol | 5.3.1.14 | rhaA [b3903] | -
RMK: Rhamnulokinase | ATP + L-Rhamnulose -> ADP + H+ + L-Rhamnulose 1-phosphate | cytosol | 2.7.1.5 | rhaB [b3904] | -
TARTD: L(+)-tartrate dehydratase | L-tartrate -> H2O + Oxaloacetate | cytosol | 4.2.1.32 | ttdA [b3061] and ttdB [b3062] | -
TAUDO: Taurine dioxygenase | 2-Oxoglutarate + O2 + Taurine -> Aminoacetaldehyde + CO2 + H+ + Sulfite + Succinate | cytosol | 1.14.11.17 | tauD [b0368] | -
TREHpp: Alpha,alpha-trehalase (periplasm) | H2O + Trehalose -> 2 D-Glucose | periplasm | 3.2.1.28 | treA [b1197] | -
UACGALPpp: UDP-N-acetyl-D-galactosamine pyrophosphohydrolase (periplasm) | H2O + UDP-N-acetyl-D-galactosamine -> N-Acetyl-D-galactosamine 1-phosphate + 2 H+ + UMP | periplasm | 3.6.1.45 | ushA [b0480] | -
ACGAL1PPpp: N-acetyl-D-galactosamine 1-phosphatase (periplasm) | N-Acetyl-D-galactosamine 1-phosphate + H2O -> N-Acetyl-D-galactosamine + Phosphate | periplasm | 3.1.3.10 | - | -
UACGAMPpp: UDP-N-acetyl-D-glucosamine pyrophosphohydrolase (periplasm) | H2O + UDP-N-acetyl-D-glucosamine -> N-Acetyl-D-glucosamine 1-phosphate + 2 H+ + UMP | periplasm | 3.6.1.45 | ushA [b0480] | -
ACGAM1PPpp: N-acetyl-D-glucosamine 1-phosphatase (periplasm) | N-Acetyl-D-glucosamine 1-phosphate + H2O -> N-Acetyl-D-glucosamine + Phosphate | periplasm | 3.1.3.10 | - | -
UDPGALPpp: UDPgalactose pyrophosphohydrolase | H2O + UDPgalactose -> Alpha-D-Galactose 1-phosphate + 2 H+ + UMP | periplasm | 3.6.1.45 | ushA [b0480] | -
GAL1PPpp: D-galactose 1-phosphatase | Alpha-D-Galactose 1-phosphate + H2O -> D-Galactose + Phosphate | periplasm | 3.1.3.94 | agp [b1002] | -
UDPGPpp: UDPglucose pyrophosphohydrolase | H2O + UDPglucose -> D-Glucose 1-phosphate + 2 H+ + UMP | periplasm | 3.6.1.45, 3.6.1.8, 3.6.1.9 | ushA [b0480] | -
UGLCURPpp: UDP-D-glucuronate pyrophosphohydrolase (periplasm) | H2O + UDP-D-glucuronate -> D-Glucuronate 1-phosphate + 2 H+ + UMP | periplasm | - | ushA [b0480] | -
GUR1PPpp: Glucuronate 1-phosphate phosphatase (periplasm) | D-Glucuronate 1-phosphate + H2O -> D-Glucuronate + Phosphate | periplasm | - | - | -
URIH: Uridine hydrolase | H2O + Uridine -> D-Ribose + Uracil | cytosol | 3.2.2.3 | rihB [b2162] or rihA [b0651] or rihC [b0030] | -
XYLI1: Xylose isomerase | D-Xylose <-> D-Xylulose | cytosol | 5.3.1.5 | xylA [b3565] | -
XYLK: Xylulokinase | ATP + D-Xylulose -> ADP + H+ + D-Xylulose 5-phosphate | cytosol | 2.7.1.17 | araB [b0063] or xylB [b3564] | -
GGGABADr: Gamma-glutamyl-gamma aminobutyric acid dehydrogenase | Gamma-glutamyl-gamma-butyraldehyde + H2O + NADP+ <-> Gamma-glutamyl-gamma aminobutyric acid + 2 H+ + NADPH | cytosol | 1.2.1.- | puuC [b1300] | -
GGGABAH: Gamma-glutamyl-gamma-aminobutyric acid hydrolase | Gamma-glutamyl-gamma aminobutyric acid + H2O -> 4-Aminobutanoate + L-Glutamate | cytosol | 3.5.1.94 | puuD [b1298] | -
GGPTRCS: Gamma glutamyl putrescine synthase | ATP + L-Glutamate + Putrescine -> ADP + Gamma-glutamyl-putrescine + H+ + Phosphate | cytosol | 6.3.1.11 | puuA [b1297] | -
GGPTRCO: Gamma glutamyl putrescine oxidase | Gamma-glutamyl-putrescine + H2O + O2 -> Gamma-glutamyl-gamma-butyraldehyde + Hydrogen peroxide + Ammonium | cytosol | - | puuB [b1301] | -